AGORA2 Aeromonas veronii AMC34: Taurine and hypotaurine metabolism
Organism: Aeromonas veronii AMC34
3 reactions and 5 genes.

reaction | equation | compartment | EC | gene rule | PMID
LCYSTCBOXL: 3-Sulfoalanine Carboxy-Lyase | L-cysteate(1-) + H+ -> CO2 + Taurine | cytosol | 4.1.1.15, 4.1.1.29 | WP_005344160.1 | -
TAUAT: L-arginine:taurine amidinotransferase | L-arginine + Taurine <-> Ornithine + Taurocyamine | cytosol | - | HMPREF1168_RS09240 or HMPREF1168_RS11445 or WP_005343804.1 | -
r0381: Hypotaurine:NAD+ Oxidoreductase | H2O + Hypotaurine + NAD+ <-> H+ + NADH + Taurine | cytosol | - | WP_005342283.1 | -